Path2Models BMID000000142282: Pyrimidine metabolism
Organism: Streptococcus thermophilus (strain ND03)
62 reactions and 46 genes.
The model assigns no subsystems; reactions are grouped by the KEGG pathway of their KEGG reaction, so a group may be only a fragment of its pathway. Arrows are two-way because the pipeline did not curate directions.

- UDP + ADP <-> ATP + UMP(2-) in the intracellular. ATP:UMP phosphotransferase (EC 2.7.4.14, 2.7.4.22, 2.7.4.25, 2.7.4.4), encoded by STND_0433 or STND_1053.
- uracil + 5-phosphoribosyl diphosphate <-> diphosphate(3-) + UMP(2-) in the intracellular. UMP:diphosphate phospho-alpha-D-ribosyltransferase (EC 2.4.2.9), encoded by STND_0348 or STND_0520.
- orotate + 5-phosphoribosyl diphosphate <-> diphosphate(3-) + orotidine 5'-phosphate(3-) in the intracellular. Orotidine-5'-phosphate:diphosphate phospho-alpha-D-ribosyl-transferase (EC 2.4.2.10), encoded by STND_0930.
- H(+) + orotidine 5'-phosphate(3-) <-> CO(2) + UMP(2-) in the intracellular. orotidine-5'-phosphate carboxy-lyase (UMP-forming) (EC 4.1.1.23), encoded by STND_0929.
- H(+) + ADP + UMP(2-) <-> uridine + ATP in the intracellular. ATP:uridine 5'-phosphotransferase (EC 2.7.1.48), encoded by STND_1209.
- 2 H(+) + UDP + UMP(2-) <-> UTP (3-) + uridine in the intracellular. UTP:uridine 5'-phosphotransferase (EC 2.7.1.48), encoded by STND_1209.
- H(+) + uridine + GTP <-> H(+) + GDP(2-) + UMP(2-) in the intracellular. GTP:uridine 5'-phosphotransferase (EC 2.7.1.48), encoded by STND_1209.
- H(+) + cytidine + GTP <-> H(+) + GDP(2-) + CMP in the intracellular. GTP:cytidine 5'-phosphotransferase (EC 2.7.1.-, 2.7.1.48), encoded by STND_1209.
- 2 H(+) + UMP(2-) + IDP <-> uridine + ITP(3-) in the intracellular. ITP:uridine 5'-phosphotransferase (EC 2.7.1.48), encoded by STND_1209.
- 2 H(+) + CMP + IDP <-> cytidine + ITP(3-) in the intracellular. ITP:cytidine 5'-phosphotransferase (EC 2.7.1.48), encoded by STND_1209.
- H(+) + CMP + ADP <-> ATP + cytidine in the intracellular. ATP:cytidine 5'-phosphotransferase (EC 2.7.1.-, 2.7.1.48, 2.7.1.76), encoded by STND_1209.
- 2 H(+) + UDP + CMP <-> UTP (3-) + cytidine in the intracellular. UTP:cytidine 5'-phosphotransferase (EC 2.7.1.48), encoded by STND_1209.
- H(+) + CMP + dADP <-> dATP + cytidine in the intracellular. dATP:cytidine 5'-phosphotransferase (EC 2.7.1.48), encoded by STND_1209.
- 2 H(+) + CMP + dGDP <-> cytidine + dGTP(3-) in the intracellular. dGTP:cytidine 5'-phosphotransferase (EC 2.7.1.48), encoded by STND_1209.
- 2 H(+) + dTDP + CMP <-> cytidine + dTTP(3-) in the intracellular. dTTP:cytidine 5'-phosphotransferase (EC 2.7.1.48), encoded by STND_1209.
- 2 H(+) + CMP + dCDP <-> cytidine + dCTP(3-) in the intracellular. dCTP:cytidine 5'-phosphotransferase (EC 2.7.1.48), encoded by STND_1209.
- 2 H(+) + CMP + dUDP <-> cytidine + dUTP(3-) in the intracellular. dUTP:cytidine 5'-phosphotransferase (EC 2.7.1.48), encoded by STND_1209.
- H(+) + H2O + cytidine <-> NH4(+) + uridine in the intracellular. Cytidine aminohydrolase (EC 3.5.4.5), encoded by STND_0795.
- 2 H(+) + CTP(3-) + ADP + phosphate <-> UTP (3-) + NH4(+) + ATP in the intracellular. UTP:ammonia ligase (ADP-forming) (EC 6.3.4.2), encoded by STND_0138.
- H(+) + H2O + dCMP(2-) <-> NH4(+) + dUMP in the intracellular. dCMP aminohydrolase (EC 3.5.4.12, 3.5.4.14), encoded by STND_1676.
- H2O + dUTP(3-) <-> H(+) + diphosphate(3-) + dUMP in the intracellular. dUTP nucleotidohydrolase (EC 3.6.1.19, 3.6.1.23), encoded by STND_1761 or STND_0254.
- dUDP + ADP <-> dUMP + ATP in the intracellular. ATP:dUMP phosphotransferase (EC 2.7.4.14, 2.7.4.22, 2.7.4.25, 2.7.4.4, 2.7.4.9, 2.7.4.-), encoded by STND_0486.
- H(+) + dUMP + ADP <-> ATP + 2'-deoxyuridine in the intracellular. ATP:deoxyuridine 5'-phosphotransferase (EC 2.7.1.21, 2.7.1.76), encoded by STND_0739.
- H(+) + H2O + 2'-deoxycytidine <-> NH4(+) + 2'-deoxyuridine in the intracellular. Deoxycytidine aminohydrolase (EC 3.5.4.14, 3.5.4.5), encoded by STND_0795.
- 2'-deoxyuridine + phosphate <-> uracil + 2-deoxy-alpha-D-ribose 1-phosphate(2-) in the intracellular. deoxyuridine:orthophosphate 2-deoxy-D-ribosyltransferase (EC 2.4.2.1, 2.4.2.2, 2.4.2.23, 2.4.2.4), encoded by STND_1035 or STND_1040.
- (6R)-5,10-methylenetetrahydrofolate + dUMP <-> dTMP + dihydrofolate(2-) in the intracellular. 5,10-Methylenetetrahydrofolate:dUMP C-methyltransferase (EC 2.1.1.45), encoded by STND_0578.
- dTDP + ADP <-> dTMP + ATP in the intracellular. ATP:dTMP phosphotransferase (EC 2.7.4.12, 2.7.4.9), encoded by STND_0486.
- H(+) + dTMP + ADP <-> ATP + thymidine in the intracellular. ATP:thymidine 5'-phosphotransferase (EC 2.7.1.21), encoded by STND_0739.
- diphosphate(3-) + A 3'-phosphopolynucleotide <-> UTP (3-) + A 3'-phosphopolynucleotide in the intracellular. UTP:RNA uridylyltransferase (EC 2.7.7.48, 2.7.7.52, 2.7.7.6), encoded by STND_0137 or STND_1362 or STND_1806 or STND_1807 or STND_1859.
- UDP + A 3'-phosphopolynucleotide <-> A 3'-phosphopolynucleotide + phosphate in the intracellular. polyribonucleotide:phosphate uridylyltransferase (EC 2.7.7.8), encoded by STND_0086.
- A 3'-phosphopolynucleotide + CTP(3-) <-> diphosphate(3-) + A 3'-phosphopolynucleotide in the intracellular. CTP:RNA cytidylyltransferase (DNA-directed) (EC 2.7.7.48, 2.7.7.6), encoded by STND_0137 or STND_1362 or STND_1806 or STND_1807 or STND_1859.
- CDP + A 3'-phosphopolynucleotide <-> A 3'-phosphopolynucleotide + phosphate in the intracellular. polyribonucleotide:phosphate cytidylyltransferase (EC 2.7.7.8), encoded by STND_0086.
- diphosphate(3-) + DNA <-> dCTP(3-) + DNA in the intracellular. Deoxycytidine triphosphate:DNA deoxynucleotidyltransferase (DNA-directed) (EC 2.7.7.7), encoded by STND_0002 or STND_0068 or STND_0487 or STND_0709 or STND_1101 or STND_1134 or STND_1536 or STND_1696.
- 2 H(+) + dCDP + UMP(2-) <-> uridine + dCTP(3-) in the intracellular. dCTP:uridine 5'-phosphotransferase (EC 2.7.1.48), encoded by STND_1209.
- thioredoxin + CTP(3-) <-> thioredoxin disulfide + H2O + dCTP(3-) in the intracellular. 2'-Deoxyuridine 5'-triphosphate:oxydized-thioredoxin 2'-oxidoreductase (EC 1.17.4.2), encoded by STND_1908.
- H(+) + ATP + dCDP <-> dCTP(3-) + ADP in the intracellular. ATP:dCDP phosphotransferase (EC 2.7.4.6), encoded by STND_0878.
- thioredoxin + UDP <-> thioredoxin disulfide + H2O + dUDP in the intracellular. 2'-Deoxyuridine 5'-diphosphate:oxidized-thioredoxin 2'-oxidoreductase (EC 1.17.4.1), encoded by STND_1220 or STND_1221.
- 2 H(+) + dUDP + UMP(2-) <-> uridine + dUTP(3-) in the intracellular. dUTP:uridine 5'-phosphotransferase (EC 2.7.1.48), encoded by STND_1209.
- thioredoxin disulfide + H2O + dUTP(3-) <-> UTP (3-) + thioredoxin in the intracellular. 2'-Deoxyuridine 5'-triphosphate:oxydized-thioredoxin 2'-oxidoreductase (EC 1.17.4.2), encoded by STND_1908.
- H(+) + thioredoxin disulfide + NADPH <-> thioredoxin + NADP(+) in the intracellular. NADPH:oxidized-thioredoxin oxidoreductase (EC 1.6.4.5, 1.8.1.9), encoded by STND_1349 or STND_1587.
- thioredoxin + CDP <-> thioredoxin disulfide + H2O + dCDP in the intracellular. 2'-Deoxycytidine diphosphate:oxidized-thioredoxin 2'-oxidoreductase (EC 1.17.4.1), encoded by STND_1220 or STND_1221.
- dCDP + ADP <-> dCMP(2-) + ATP in the intracellular. ATP:dCMP phosphotransferase (EC 2.7.4.14, 2.7.4.25, 2.7.4.-), encoded by STND_1053.
- H2O + dCDP <-> H(+) + dCMP(2-) + phosphate in the intracellular. dCDP nucleotidohydrolase (EC 3.6.1.12, 3.6.1.15, 3.6.1.19, 3.6.1.6, 3.6.1.9), encoded by STND_1053.
- H(+) + UDP + ATP <-> UTP (3-) + ADP in the intracellular. ATP:UDP phosphotransferase (EC 2.7.4.6), encoded by STND_0878.
- 2 H(+) + CTP(3-) + ADP + L-glutamate + phosphate <-> UTP (3-) + H2O + ATP + L-glutamine zwitterion in the intracellular. UTP:L-glutamine amido-ligase (ADP-forming) (EC 6.3.4.2), encoded by STND_0138.
- H2O + 2 ATP + L-glutamine zwitterion + bicarbonate <-> 2 H(+) + carbamoyl phosphate(2-) + 2 ADP + L-glutamate + phosphate in the intracellular. hydrogen-carbonate:L-glutamine amido-ligase (ADP-forming, carbamate-phosphorylating) (EC 6.3.5.5), encoded by STND_0523 or STND_0524.
- H(+) + N-carbamoyl-L-aspartate(2-) + phosphate <-> carbamoyl phosphate(2-) + L-aspartate(1-) in the intracellular. carbamoyl-phosphate:L-aspartate carbamoyltransferase (EC 2.1.3.2), encoded by STND_0522.
- H(+) + diphosphate(3-) + UMP(2-) <-> UTP (3-) + H2O in the intracellular. Uridine triphosphate pyrophosphohydrolase (EC 3.1.3.31, 3.1.4.1, 3.6.1.19, 3.6.1.23, 3.6.1.8, 3.6.1.9), encoded by STND_0254.
- H(+) + ATP + dUDP <-> dUTP(3-) + ADP in the intracellular. ATP:dUDP phosphotransferase (EC 2.7.4.6), encoded by STND_0878.
- H(+) + dADP + UMP(2-) <-> dATP + uridine in the intracellular. dATP:uridine 5'-phosphotransferase (EC 2.7.1.48), encoded by STND_1209.
- 2 H(+) + dGDP + UMP(2-) <-> uridine + dGTP(3-) in the intracellular. dGTP:uridine 5'-phosphotransferase (EC 2.7.1.48), encoded by STND_1209.
- 2 H(+) + dTDP + UMP(2-) <-> uridine + dTTP(3-) in the intracellular. dTTP:uridine 5'-phosphotransferase (EC 2.7.1.48), encoded by STND_1209.
- diphosphate(3-) + DNA <-> dTTP(3-) + DNA in the intracellular. deoxythymidine triphosphate:DNA deoxynucleotidyltransferase (DNA-directed) (EC 2.7.7.7), encoded by STND_0002 or STND_0068 or STND_0487 or STND_0709 or STND_1101 or STND_1134 or STND_1536 or STND_1696.
- H(+) + dTDP + ATP <-> dTTP(3-) + ADP in the intracellular. ATP:dTDP phosphotransferase (EC 2.7.4.6), encoded by STND_0878.
- orotate + succinate(2-) <-> (S)-dihydroorotate + fumarate(2-) in the intracellular. (S)-dihydroorotate:fumarate oxidoreductase (EC 1.3.98.1), encoded by STND_0918 or STND_1143.
- H2O + (S)-dihydroorotate <-> H(+) + N-carbamoyl-L-aspartate(2-) in the intracellular. (S)-dihydroorotate amidohydrolase (EC 3.5.2.3), encoded by STND_0992.
- orotate + a quinol <-> a quinone + (S)-dihydroorotate in the intracellular. (S)-dihydroorotate:quinone oxidoreductase (EC 1.3.5.2), encoded by STND_0918 or STND_1143.
- H(+) + NADH(2-) + orotate <-> (S)-dihydroorotate + NAD(+) in the intracellular. (S)-dihydroorotate:NAD+ oxidoreductase (EC 1.3.1.14, 1.3.3.2, 1.3.99.11), encoded by STND_0918 or STND_1143.
- H(+) + CDP + ATP <-> CTP(3-) + ADP in the intracellular. ATP:CDP phosphotransferase (EC 2.7.4.3, 2.7.4.6), encoded by STND_0878.
- CDP + ADP <-> ATP + CMP in the intracellular. ATP:CMP phosphotransferase (EC 2.7.4.14, 2.7.4.25, 2.7.4.3), encoded by STND_1053.
- H2O + 2',3'-cyclic UMP <-> H(+) + 3'-UMP in the intracellular. 2',3'-Cyclic UMP 3'-nucleotidohydrolase (EC 3.1.4.16), encoded by STND_0143 or STND_0145 or STND_0146.
- H2O + 2',3'-cyclic CMP <-> H(+) + 3'-CMP in the intracellular. 2',3'-Cyclic CMP 3'-nucleotidohydrolase (EC 3.1.4.16), encoded by STND_0143 or STND_0145 or STND_0146.

Genes: STND_1220, STND_1221, STND_0433, STND_1053, STND_0523, STND_0524, STND_0522, STND_0992, STND_0918, STND_1143, STND_0930, STND_0086, STND_0137, STND_1362, STND_1806, STND_1807, STND_1859, STND_0878, STND_0138, STND_0348, STND_0520, STND_1209, STND_0795, STND_1349, STND_1587, STND_1908, STND_0002, STND_0068, STND_0487, STND_0709, STND_1101, STND_1134, STND_1536, STND_1696, STND_1676, STND_1761, STND_0254, STND_0486, STND_0739, STND_1035, STND_1040, STND_0578, STND_0929, STND_0143, STND_0145, STND_0146